A KEGG organism pathway
Organism: Bifidobacterium animalis subsp. lactis Bi-07 (Prokaryotes > Bacteria > Actinomycetota > Bifidobacterium)
The steps and any description are KEGG's general ones. This genome's genes are matched to them by orthology.

Reaction sequence 1:
1. D-Fructose 6-phosphate => D-Glucosamine 6-phosphate. L-Glutamine + D-Fructose 6-phosphate <=> L-Glutamate + D-Glucosamine 6-phosphate (R00768, EC 2.6.1.16). Catalysed by glutamine---fructose-6-phosphate transaminase (isomerizing): W91_0577.
2. D-Glucosamine 6-phosphate <=> alpha-D-Glucosamine 1-phosphate. alpha-D-Glucosamine 1-phosphate <=> D-Glucosamine 6-phosphate (R02060, EC 5.4.2.10). Catalysed by phosphoglucosamine mutase: W91_1363.
3. alpha-D-Glucosamine 1-phosphate => N-Acetyl-alpha-D-glucosamine 1-phosphate. Acetyl-CoA + alpha-D-Glucosamine 1-phosphate <=> CoA + N-Acetyl-alpha-D-glucosamine 1-phosphate (R05332, EC 2.3.1.157). Catalysed by bifunctional UDP-N-acetylglucosamine pyrophosphorylase / glucosamine-1-phosphate N-acetyltransferase: W91_0769.
4. N-Acetyl-alpha-D-glucosamine 1-phosphate => UDP-N-acetyl-alpha-D-glucosamine. UTP + N-Acetyl-alpha-D-glucosamine 1-phosphate <=> Diphosphate + UDP-N-acetyl-alpha-D-glucosamine (R00416, EC 2.7.7.23). Catalysed by bifunctional UDP-N-acetylglucosamine pyrophosphorylase / glucosamine-1-phosphate N-acetyltransferase: W91_0769.
5. UDP-N-acetyl-alpha-D-glucosamine => UDP-N-acetyl-3-(1-carboxyvinyl)-D-glucosamine. Phosphoenolpyruvate + UDP-N-acetyl-alpha-D-glucosamine <=> UDP-N-acetyl-3-(1-carboxyvinyl)-D-glucosamine + Orthophosphate (R00660, EC 2.5.1.7). Catalysed by UDP-N-acetylglucosamine 1-carboxyvinyltransferase: W91_0251.
6. UDP-N-acetyl-3-(1-carboxyvinyl)-D-glucosamine => UDP-N-acetylmuramate. UDP-N-acetylmuramate + NAD+ <=> UDP-N-acetyl-3-(1-carboxyvinyl)-D-glucosamine + NADH + H+ (R03191, EC 1.3.1.98). Catalysed by UDP-N-acetylmuramate dehydrogenase: W91_0379. Alternatively: UDP-N-acetylmuramate + NADP+ <=> UDP-N-acetyl-3-(1-carboxyvinyl)-D-glucosamine + NADPH + H+ (R03192, EC 1.3.1.98). Catalysed by UDP-N-acetylmuramate dehydrogenase: W91_0379.

Reaction sequence 2:
1. alpha-D-Glucose => alpha-D-Glucose 6-phosphate. Polyphosphate + alpha-D-Glucose <=> Polyphosphate + alpha-D-Glucose 6-phosphate (R02189, EC 2.7.1.63). Catalysed by polyphosphate glucokinase: W91_0717.
2. alpha-D-Glucose 6-phosphate <=> D-Glucose 1-phosphate. D-Glucose 1-phosphate <=> alpha-D-Glucose 6-phosphate (R00959, EC 5.4.2.2). Catalysed by phosphoglucomutase: W91_0441.
3. D-Glucose 1-phosphate <=> UDP-glucose. UTP + D-Glucose 1-phosphate <=> Diphosphate + UDP-glucose (R00289, EC 2.7.7.9). Catalysed by UTP--glucose-1-phosphate uridylyltransferase: W91_0831.

Reaction sequence 3:
1. alpha-D-Galactose => alpha-D-Galactose 1-phosphate. ATP + alpha-D-Galactose <=> ADP + alpha-D-Galactose 1-phosphate (R01092, EC 2.7.1.6). Catalysed by galactokinase: W91_1388.
2. alpha-D-Galactose 1-phosphate <=> UDP-alpha-D-galactose. UDP-glucose + alpha-D-Galactose 1-phosphate <=> D-Glucose 1-phosphate + UDP-alpha-D-galactose (R00955, EC 2.7.7.12). Catalysed by UDPglucose--hexose-1-phosphate uridylyltransferase: W91_1389.

Reaction sequence 4:
1. UDP-glucose => UDP-glucuronate. UDP-glucose + H2O + 2 NAD+ <=> UDP-glucuronate + 2 NADH + 2 H+ (R00286, EC 1.1.1.22). Catalysed by UDPglucose 6-dehydrogenase: W91_1426.
2. UDP-glucuronate <=> UDP-D-galacturonate (R01385, EC 5.1.3.6). Catalysed by UDP-glucuronate 4-epimerase: W91_1436.

Reaction sequence 5:
1. UDP-glucose <=> UDP-alpha-D-galactose (R00291, EC 5.1.3.2). Catalysed by UDP-glucose 4-epimerase: W91_0477.
2. UDP-alpha-D-galactose <=> UDP-alpha-D-galactofuranose (R00505, EC 5.4.99.9). Catalysed by UDP-galactopyranose mutase: W91_1534.

Reaction sequence 6 (genes listed for only part of it):
1. D-Fructose 6-phosphate <=> D-Mannose 6-phosphate. D-Mannose 6-phosphate <=> D-Fructose 6-phosphate (R00772, EC 5.3.1.8). Catalysed by mannose-6-phosphate isomerase: W91_0466.
2. D-Mannose 6-phosphate <=> D-Mannose 1-phosphate. Reaction R01818. No gene is listed for this step.
3. D-Mannose 1-phosphate <=> GDP-mannose. GTP + D-Mannose 1-phosphate <=> Diphosphate + GDP-mannose (R00885, EC 2.7.7.13). Catalysed by mannose-1-phosphate guanylyltransferase: W91_0299.

Further reactions:
* Chitobiose => N-Acetyl-D-glucosamine. Chitobiose + H2O <=> 2 N-Acetyl-D-glucosamine (R00022, EC 3.2.1.52). Catalysed by beta-N-acetylhexosaminidase: W91_1050.
* alpha-D-Glucose 6-phosphate <=> beta-D-Fructose 6-phosphate (R02740, EC 5.3.1.9). Catalysed by glucose-6-phosphate isomerase: W91_0300.
* alpha-D-Glucose 6-phosphate <=> D-Fructose 6-phosphate (R13199, EC 5.3.1.9). Catalysed by glucose-6-phosphate isomerase: W91_0300.
* D-Glucose 1-phosphate <=> ADP-glucose. ATP + D-Glucose 1-phosphate <=> Diphosphate + ADP-glucose (R00948, EC 2.7.7.27). Catalysed by glucose-1-phosphate adenylyltransferase: W91_0936.
* 1,4-beta-D-Xylan => D-Xylose. D-Xylose + 1,4-beta-D-Xylan <=> 1,4-beta-D-Xylan + H2O (R01433, EC 3.2.1.37). Catalysed by xylan 1,4-beta-xylosidase: W91_0535, W91_0530.
* UDP-L-arabinose <=> UDP-L-arabinofuranose (R09009, EC 5.4.99.9). Catalysed by UDP-galactopyranose mutase: W91_1534.
* Arabinan => L-Arabinose. Arabinan + H2O <=> Arabinan + L-Arabinose (R01762, EC 3.2.1.55). Catalysed by alpha-L-arabinofuranosidase: W91_0062.
* D-Fructose => D-Fructose 6-phosphate. ATP + D-Fructose <=> ADP + D-Fructose 6-phosphate (R00760, EC 2.7.1.4). Catalysed by fructokinase: W91_1205.

The pathway described above: Amino sugar and nucleotide sugar metabolism - Bifidobacterium animalis subsp. lactis Bi-07
KEGG pathway bls00520
Class: Metabolism > Glycan biosynthesis and metabolism

Modules complete in this genome:
* UDP-Glc biosynthesis, Glc => UDP-Glc (M00549)
* UDP-Gal biosynthesis, Gal => UDP-Gal (M00554)
* UDP-GlcNAc biosynthesis, prokaryotes, Fru-6P => UDP-GlcNAc (M00909)
* UDP-MurNAc biosynthesis, Fru-6P => UDP-MurNAc (M00995)
* UDP-GlcA/GalA biosynthesis, UDP-Glc => UDP-GlcA => UDP-GalA (M00999)
* UDP-Galf biosynthesis, UDP-Glc => UDP-Galf (M01004)
